Phenylobacterium-zucineum (paromita98/RECONSTRUCTION-OF-GENOME-SCALE-METABOLIC-MODEL): L-leucine degradation I
Organism: Phenylobacterium zucineum
11 reactions and 19 genes.

1. L-Leucine:2-oxoglutarate aminotransferase, EC 2.6.1.42
   2-Oxoglutarate + L-Leucine ⇌ L-Glutamate + 4MOP  (cytosol)
   Genes: NC_011144_1_2259604_2258531 or NC_011144_1_2675833_2674814
   KEGG R01090; MetaNetX MNXR96229

2. L-Valine:2-oxoglutarate aminotransferase, EC 2.6.1.42
   2-Oxoglutarate + L-Valine ⇌ L-Glutamate + 3-Methyl-2-oxobutanoate  (cytosol)
   Genes: NC_011144_1_2259604_2258531 or NC_011144_1_2675833_2674814
   KEGG R01214; MetaNetX MNXR96230

3. L-Isoleucine:2-oxoglutarate aminotransferase, EC 2.6.1.42
   2-Oxoglutarate + L-Isoleucine ⇌ L-Glutamate + 3MOP  (cytosol)
   Genes: NC_011144_1_2259604_2258531 or NC_011144_1_2675833_2674814
   KEGG R02199; MetaNetX MNXR96228

4. (S)-3-methyl-2-oxopentanoate:NAD+ 2-oxidoreductase (CoA-methylbutanoylating), EC 1.2.1.25
   NAD + CoA + 3MOP → CO2 + NADH + 2-Methylbutyryl-CoA  (cytosol)
   Genes: NC_011144_1_1953383_1952433 or NC_011144_1_2394185_2395129
   MetaNetX MNXR102174

5. 3-methyl-2-oxobutanoate:NAD+ oxidoreductase (CoA-mehtylpropanoylating), EC 1.2.1.25
   NAD + CoA + 3-Methyl-2-oxobutanoate → CO2 + NADH + Isobutyryl-CoA  (cytosol)
   Genes: NC_011144_1_1953383_1952433 or NC_011144_1_2394185_2395129
   KEGG R01210; MetaNetX MNXR102173

6. 4-methyl-2-oxopentanoate:NAD+ oxidoreductase (CoA-mehtylpropanoylating), EC 1.2.1.25
   NAD + CoA + 4MOP → CO2 + NADH + Isovaleryl-CoA  (cytosol)
   Genes: NC_011144_1_1953383_1952433 or NC_011144_1_2394185_2395129
   KEGG R01651; MetaNetX MNXR102172

7. 3-Methylbutanoyl-CoA:(acceptor) 2,3-oxidoreductase, EC 1.3.8.4
   H+ + FAD + Isovaleryl-CoA → FADH2 + Dimethylacryloyl-CoA  (cytosol)
   Genes: (NC_011144_1_1461261_1462418 or NC_011144_1_1885801_1884668 or NC_011144_1_2678619_2677486 or NC_011144_1_2740088_2738955 or NC_011144_1_392344_391223 or NC_011144_1_984578_985729) and NC_011144_1_2649678_2648554
   KEGG R04095; MetaNetX MNXR95318

8. 3-Methylcrotonoyl-CoA:carbon-dioxide ligase (ADP-forming), EC 6.4.1.4
   ATP + H2CO3 + Dimethylacryloyl-CoA → H+ + ADP + Phosphate + 3-Methylglutaconyl-CoA  (cytosol)
   Genes: (NC_011144_1_1450231_1451730 or NC_011144_1_3446773_3448362) and (NC_011144_1_1454632_1456599 or NC_011144_1_2073477_2074811 or NC_011144_1_2931135_2929726 or NC_011144_1_3448380_3450251 or NC_011144_1_3477253_3475862)
   KEGG R04138; MetaNetX MNXR101411

9. (S)-3-Hydroxy-3-methylglutaryl-CoA hydro-lyase (trans-3-methylglutaconyl-CoA-forming), EC 4.2.1.18
   HMG-CoA ⇌ H2O + 3-Methylglutaconyl-CoA  (cytosol)
   Genes: NC_011144_1_1466688_1467428
   KEGG R02085; MetaNetX MNXR107307

10. (S)-3-hydroxy-3-methylglutaryl-CoA acetoacetate-lyase (acetyl-CoA-forming), EC 4.1.3.4
   HMG-CoA → Acetyl-CoA + Acetoacetate  (cytosol)
   KEGG R01360; MetaNetX MNXR106950

11. 3-hydroxy-3-(4-methylpent-3-en-1-yl)glutaryl-CoA acetate-lyase (7-methyl-3-oxooct-6-enoyl-CoA-forming), EC 4.1.3.4
   3-Hydroxy-3-(4-methylpent-3-en-1-yl)glutaryl-CoA ⇌ Acetate + 7-Methyl-3-oxo-6-octenoyl-CoA  (cytosol)
   KEGG R08090; MetaNetX MNXR111669